AGORA2 Escherichia fergusonii B253: Inositol phosphate metabolism
Organism: Escherichia fergusonii B253
3 reactions and 1 gene.

1. Myo-Inositol 1-Phosphatase (MI1PP), EC 3.1.3.25
   H2O + 1D-myo-inositol 1-phosphate(2-) → myo-inositol + phosphate  (cytosol)
   Genes: ERIG_RS09080
   Rhea 27673; KEGG R01185; MetaNetX MNXR101570

2. Myo-Inositol 3-Phosphatase (MI3PP), EC 3.1.3.25
   H2O + 1D-myo-inositol 3-phosphate(2-) → myo-inositol + phosphate  (cytosol)
   Genes: ERIG_RS09080
   Rhea 30742; KEGG R01187; MetaNetX MNXR101574

3. Myo-Inositol 4-Phosphatase (MI4PP), EC 3.1.3.25
   H2O + 1D-myo-inositol 4-phosphate(2-) → myo-inositol + phosphate  (cytosol)
   Genes: ERIG_RS09080
   Rhea 30738; KEGG R01186; MetaNetX MNXR101579